Purine metabolism in Truepera radiovictrix (strain DSM 17093 / CIP 108686 / LMG 22925 / RQ-24)
Subsystem of Path2Models BMID000000140672, a genome-scale metabolic model of Truepera radiovictrix (strain DSM 17093 / CIP 108686 / LMG 22925 / RQ-24). It holds 97 reactions and 115 genes.
The model assigns no subsystems; reactions are grouped by the KEGG pathway of their KEGG reaction, so a group may be only a fragment of its pathway. Arrows are two-way because the pipeline did not curate directions.

reaction | equation | compartment | EC | gene rule | PMID
ATP:pyruvate 2-O-phosphotransferase | pyruvate + ATP <-> H(+) + ADP + phosphoenolpyruvate | intracellular | 2.7.1.40 | Trad_0004 or Trad_2972 or Trad_1799 or MetaCyc_GH4M_4_MONOMER | -
GTP:pyruvate 2-O-phosphotransferase | H(+) + pyruvate + GTP <-> H(+) + GDP(2-) + phosphoenolpyruvate | intracellular | 2.7.1.40 | Trad_0004 or Trad_2972 | -
2'-Deoxyguanosine 5'-diphosphate:oxidized-thioredoxin 2'-oxidoreductase | thioredoxin + GDP(2-) <-> thioredoxin disulfide + H2O + dGDP | intracellular | 1.17.4.1 | Trad_0077 or Trad_0106 or Trad_0107 or MetaCyc_GH4M_79_MONOMER or MetaCyc_GH4M_113_MONOMER or MetaCyc_GH4M_114_MONOMER | -
ATP:dGMP phosphotransferase | dGDP + ADP <-> ATP + dGMP(2-) | intracellular | 2.7.4.12, 2.7.4.8 | Trad_0323 | -
2'-Deoxyguanosine 5'-monophosphate phosphohydrolase | H2O + dGMP(2-) <-> 2'-deoxyguanosine + phosphate | intracellular | 3.1.3.2, 3.1.3.31, 3.1.3.5, 3.1.3.6, 3.6.1.11 | Trad_0293 | -
Deoxyguanosine:orthophosphate ribosyltransferase | guanine + 2-deoxy-alpha-D-ribose 1-phosphate(2-) <-> 2'-deoxyguanosine + phosphate | intracellular | 2.4.2.1, 2.4.2.4 | Trad_1689 or Trad_2660 or MetaCyc_GH4M_1715_MONOMER | -
dGTP triphosphohydrolase | H2O + dGTP(3-) <-> H(+) + triphosphate(4-) + 2'-deoxyguanosine | intracellular | 3.1.5.1 | Trad_2260 or MetaCyc_GH4M_2298_MONOMER | -
ATP:deoxyguanosine 5'-phosphotransferase | H(+) + dGMP(2-) + ADP <-> ATP + 2'-deoxyguanosine | intracellular | 2.7.1.113, 2.7.1.74 | Trad_0293 | -
2'-Deoxyguanosine 5'-triphosphate diphosphohydrolase | H2O + dGTP(3-) <-> H(+) + diphosphate(3-) + dGMP(2-) | intracellular | 3.5.4.25, 3.6.1.-, 3.6.1.19, 3.6.1.23, 3.6.1.55, 3.6.1.56 | Trad_0479 or Trad_2030 | -
5-phosphoribosylamine:diphosphate phospho-alpha-D-ribosyltransferase (glutamate-amidating) | H2O + L-glutamine zwitterion + 5-phosphoribosyl diphosphate <-> diphosphate(3-) + 5-phosphonato-D-ribosylaminium(1-) + L-glutamate | intracellular | 2.4.2.14 | Trad_1553 or MetaCyc_GH4M_1577_MONOMER | -
Xanthosine-5'-phosphate:L-glutamine amido-ligase (AMP-forming) | H2O + 5'-xanthylate(2-) + ATP + L-glutamine zwitterion <-> 2 H(+) + diphosphate(3-) + GMP(3-) + AMP + L-glutamate | intracellular | 6.3.4.1, 6.3.5.2 | Trad_2263 or MetaCyc_GH4M_2301_MONOMER | -
5'-Phosphoribosylformylglycinamide:L-glutamine amido-ligase (ADP-forming) | H2O + ATP + L-glutamine zwitterion + N(2)-formyl-N(1)-(5-phospho-D-ribosyl)glycinamide(2-) <-> H(+) + 2-(Formamido)-N1-(5-prime-phosphoribosyl)acetamidine + ADP + L-glutamate + phosphate | intracellular | 6.3.5.3 | Trad_1554 or Trad_1555 or Trad_2449 or MetaCyc_GH4M_2490_MONOMER or MetaCyc_GH4M_1578_MONOMER or MetaCyc_GH4M_1579_MONOMER | -
2-(Formamido)-N1-(5-phosphoribosyl)acetamidine cyclo-ligase (ADP-forming) | H(+) + ATP + 2-(Formamido)-N1-(5-prime-phosphoribosyl)acetamidine <-> H(+) + 5-amino-1-(5-phosphonato-D-ribosyl)imidazol-3-ium + ADP + phosphate | intracellular | 6.3.3.1 | Trad_1588 or MetaCyc_GH4M_1612_MONOMER | -
5-amino-1-(5-phospho-D-ribosyl)imidazole:carbon-dioxide ligase (ADP-forming) | 2 H(+) + 5-carboxylatoamino-1-(5-O-phosphonato-D-ribosyl)imidazole(3-) + ADP + phosphate <-> ATP + 5-amino-1-(5-phosphonato-D-ribosyl)imidazol-3-ium + bicarbonate | intracellular | 6.3.4.18 | Trad_1030 or MetaCyc_GH4M_1051_MONOMER | -
1-(5-phospho-D-ribosyl)-5-amino-4-imidazolecarboxylate carboxy-lyase | 2 H(+) + 5-amino-1-(5-phosphonato-D-ribosyl)imidazole-4-carboxylate <-> CO(2) + 5-amino-1-(5-phosphonato-D-ribosyl)imidazol-3-ium | intracellular | 4.1.1.21 | MetaCyc_GH4M_1050_MONOMER or MetaCyc_GH4M_1051_MONOMER | -
2-oxo-4-hydroxy-4-carboxy-5-ureidoimidazoline decarboxylase | H(+) + 5-hydroxy-2-oxo-4-ureido-2,5-dihydro-1H-imidazole-5-carboxylate <-> CO(2) + Allantoin | intracellular | 4.1.1.-, 4.1.1.n1 | Trad_1502 or MetaCyc_GH4M_1526_MONOMER | -
Allantoin amidohydrolase | H2O + Allantoin <-> H(+) + allantoate | intracellular | 3.5.2.5 | Trad_1505 or MetaCyc_GH4M_1529_MONOMER | -
Allantoate amidinohydrolase | H2O + allantoate <-> urea + (-)-ureidoglycolate | intracellular | 3.5.3.4 | - | -
Ureidoglycine aminohydrolase | H2O + (S)-2-ureidoglycine <-> NH4(+) + (-)-ureidoglycolate | intracellular | 3.5.3.-, 3.5.3.9 | Trad_1506 | -
Adenine aminohydrolase | H(+) + adenine + H2O <-> NH4(+) + hypoxanthine | intracellular | 3.5.4.2 | Trad_1699 or MetaCyc_GH4M_1725_MONOMER | -
Deoxyinosine:orthophosphate ribosyltransferase | hypoxanthine + 2-deoxy-alpha-D-ribose 1-phosphate(2-) <-> phosphate + 2'-deoxyinosine | intracellular | 2.4.2.1, 2.4.2.4 | Trad_1689 or Trad_2660 or MetaCyc_GH4M_1715_MONOMER | -
Deoxyadenosine aminohydrolase | H(+) + H2O + 2'-deoxyadenosine <-> NH4(+) + 2'-deoxyinosine | intracellular | 3.5.4.17, 3.5.4.4 | - | -
Xanthosine-5'-phosphate:ammonia ligase (AMP-forming) | 2 H(+) + diphosphate(3-) + GMP(3-) + AMP <-> NH4(+) + 5'-xanthylate(2-) + ATP | intracellular | 6.3.4.1, 6.3.5.2 | Trad_2263 or MetaCyc_GH4M_2301_MONOMER | -
Guanine aminohydrolase | H(+) + H2O + guanine <-> NH4(+) + 9H-xanthine | intracellular | 3.5.4.3 | Trad_2850 or MetaCyc_GH4M_2902_MONOMER | -
ATP:carbamate phosphotransferase | 2 H(+) + carbamoyl phosphate(2-) + ADP <-> CO(2) + NH4(+) + ATP | intracellular | 2.7.2.2 | - | -
Adenosine aminohydrolase | H(+) + H2O + adenosine <-> NH4(+) + inosine | intracellular | 3.5.4.4 | - | -
Inosine 5'-monophosphate phosphohydrolase | inosine + phosphate <-> IMP(2-) + H2O | intracellular | 3.1.3.1, 3.1.3.31, 3.1.3.5 | Trad_0293 | -
IMP:L-aspartate ligase (GDP-forming) | H(+) + IMP(2-) + L-aspartate(1-) + GTP <-> 2 H(+) + GDP(2-) + N(6)-(1,2-dicarboxylatoethyl)-AMP(4-) + phosphate | intracellular | 6.3.4.4 | Trad_0740 or MetaCyc_GH4M_757_MONOMER | -
N6-(1,2-dicarboxyethyl)AMP AMP-lyase (fumarate-forming) | AMP + fumarate(2-) <-> N(6)-(1,2-dicarboxylatoethyl)-AMP(4-) | intracellular | 4.3.2.2 | Trad_2452 or MetaCyc_GH4M_2493_MONOMER | -
ATP:GMP phosphotransferase | H(+) + GMP(3-) + ATP <-> GDP(2-) + ADP | intracellular | 2.7.4.8 | Trad_0323 or MetaCyc_GH4M_334_MONOMER | -
polyribonucleotide:phosphate guanylyltransferase | A 3'-phosphopolynucleotide + phosphate <-> GDP(2-) + A 3'-phosphopolynucleotide | intracellular | 2.7.7.8 | Trad_1622 | -
polyribonucleotide:phosphate adenylyltransferase | A 3'-phosphopolynucleotide + phosphate <-> A 3'-phosphopolynucleotide + ADP | intracellular | 2.7.7.8 | Trad_1622 | -
ATP:polynucleotide adenylyltransferase | ATP + A 3'-phosphopolynucleotide <-> diphosphate(3-) + A 3'-phosphopolynucleotide | intracellular | 2.7.7.19, 2.7.7.48, 2.7.7.6 | Trad_0324 or Trad_1066 or Trad_2475 or Trad_2476 | -
GTP:RNA guanylyltransferase (DNA-directed) | A 3'-phosphopolynucleotide + GTP <-> diphosphate(3-) + A 3'-phosphopolynucleotide | intracellular | 2.7.7.48, 2.7.7.6 | Trad_0324 or Trad_1066 or Trad_2475 or Trad_2476 | -
Deoxyadenosine 5'-triphosphate:DNA deoxynucleotidyltransferase (DNA-directed) | diphosphate(3-) + DNA <-> dATP + DNA | intracellular | 2.7.7.7 | Trad_0002 or Trad_0247 or Trad_0552 or Trad_1522 or Trad_1817 or Trad_2353 or Trad_2368 or Trad_2373 | -
ATP:dADP phosphotransferase | ATP + dADP <-> dATP + ADP | intracellular | 2.7.4.6 | Trad_2972 or Trad_0004 or MetaCyc_GH4M_3025_MONOMER | -
dATP:pyruvate 2-O-phosphotransferase | pyruvate + dATP <-> H(+) + dADP + phosphoenolpyruvate | intracellular | 2.7.1.40 | Trad_0004 or Trad_2972 | -
2'-Deoxyadenosine 5'-diphosphate:oxidized-thioredoxin 2'-oxidoreductase | thioredoxin + ADP <-> thioredoxin disulfide + H2O + dADP | intracellular | 1.17.4.1 | Trad_0077 or Trad_0106 or Trad_0107 or MetaCyc_GH4M_79_MONOMER or MetaCyc_GH4M_113_MONOMER or MetaCyc_GH4M_114_MONOMER | -
ATP:dAMP phosphotransferase | dADP + ADP <-> ATP + dAMP | intracellular | 2.7.4.11, 2.7.4.3 | Trad_1059 | -
2'-Deoxyadenosine 5'-monophosphate phosphohydrolase | H2O + dAMP <-> 2'-deoxyadenosine + phosphate | intracellular | 3.1.3.5 | Trad_0293 | -
Deoxyadenosine:orthophosphate ribosyltransferase | adenine + 2-deoxy-alpha-D-ribose 1-phosphate(2-) <-> 2'-deoxyadenosine + phosphate | intracellular | 2.4.2.1, 2.4.2.4 | Trad_1689 or Trad_2660 or MetaCyc_GH4M_2708_MONOMER | -
ATP:deoxyadenosine 5'-phosphotransferase | H(+) + dAMP + ADP <-> ATP + 2'-deoxyadenosine | intracellular | 2.7.1.74, 2.7.1.76 | Trad_0293 | -
dGTP:pyruvate 2-O-phosphotransferase | pyruvate + dGTP(3-) <-> H(+) + dGDP + phosphoenolpyruvate | intracellular | 2.7.1.40 | Trad_0004 or Trad_2972 | -
ATP:dGDP phosphotransferase | H(+) + ATP + dGDP <-> dGTP(3-) + ADP | intracellular | 2.7.4.6 | Trad_2972 or Trad_0004 or MetaCyc_GH4M_3025_MONOMER | -
Deoxyguanosine 5'-triphosphate:DNA deoxynucleotidyltransferase (DNA-directed) | diphosphate(3-) + DNA <-> dGTP(3-) + DNA | intracellular | 2.7.7.7 | Trad_0002 or Trad_0247 or Trad_0552 or Trad_1522 or Trad_1817 or Trad_2353 or Trad_2368 or Trad_2373 | -
AMP:diphosphate phospho-D-ribosyltransferase | adenine + 5-phosphoribosyl diphosphate <-> diphosphate(3-) + AMP | intracellular | 2.4.2.7, 2.4.2.8 | Trad_0623 | -
IMP:diphosphate phospho-D-ribosyltransferase | hypoxanthine + 5-phosphoribosyl diphosphate <-> diphosphate(3-) + IMP(2-) | intracellular | 2.4.2.8 | Trad_1436 or MetaCyc_GH4M_1460_MONOMER | -
IMP:NAD+ oxidoreductase | H(+) + NADH(2-) + 5'-xanthylate(2-) <-> IMP(2-) + H2O + NAD(+) | intracellular | 1.1.1.205 | Trad_1381 or MetaCyc_GH4M_1405_MONOMER | -
Inosine 5'-triphosphate pyrophosphohydrolase | H2O + ITP(3-) <-> H(+) + diphosphate(3-) + IMP(2-) | intracellular | 3.6.1.-, 3.6.1.19, 3.6.1.8 | Trad_0479 or Trad_2030 | -
IMP 1,2-hydrolase (decyclizing) | IMP(2-) + H2O <-> 5-formamido-1-(5-phospho-D-ribosyl)imidazole-4-carboxamide(2-) | intracellular | 2.1.2.3, 3.5.4.10 | Trad_0076 or MetaCyc_GH4M_78_MONOMER | -
10-Formyltetrahydrofolate:5'-phosphoribosyl-5-amino-4-imidazolecarboxamide formyltransferase | 10-formyltetrahydrofolate(2-) + 5-amino-1-(5-phospho-D-ribosyl)imidazole-4-carboxamide(2-) <-> 5-formamido-1-(5-phospho-D-ribosyl)imidazole-4-carboxamide(2-) + (6S)-5,6,7,8-tetrahydrofolate | intracellular | 2.1.2.3 | Trad_0076 or Trad_2598 or MetaCyc_GH4M_78_MONOMER | -
5-formaminoimidazole-4-carboxamide-1-beta-D-ribofuranosyl 5'-monophosphate synthetase | ATP + 5-amino-1-(5-phospho-D-ribosyl)imidazole-4-carboxamide(2-) + formate <-> 5-formamido-1-(5-phospho-D-ribosyl)imidazole-4-carboxamide(2-) + ADP + phosphate | intracellular | 6.3.4.- | Trad_0076 | -
10-Formyltetrahydrofolate:5'-phosphoribosylglycinamide formyltransferase | H(+) + N(2)-formyl-N(1)-(5-phospho-D-ribosyl)glycinamide(2-) + (6S)-5,6,7,8-tetrahydrofolate <-> 10-formyltetrahydrofolate(2-) + N(1)-(5-phospho-D-ribosyl)glycinamide(1-) | intracellular | 2.1.2.2 | Trad_2598 or Trad_0076 or MetaCyc_GH4M_2645_MONOMER | -
5-Phospho-D-ribosylamine:glycine ligase (ADP-forming) | H(+) + N(1)-(5-phospho-D-ribosyl)glycinamide(1-) + ADP + phosphate <-> glycine + ATP + 5-phosphonato-D-ribosylaminium(1-) | intracellular | 6.3.4.13 | Trad_2599 or MetaCyc_GH4M_2646_MONOMER | -
5'-Inosinate phosphoribohydrolase | hypoxanthine + D-ribose 5-phosphate <-> IMP(2-) + H2O | intracellular | 3.2.2.12 | Trad_1436 | -
XMP:pyrophosphate phosphoribosyltransferase | 9H-xanthine + 5-phosphoribosyl diphosphate <-> diphosphate(3-) + 5'-xanthylate(2-) | intracellular | 2.4.2.22, 2.4.2.8 | Trad_1436 or Trad_0659 | -
GMP:diphosphate 5-phospho-alpha-D-ribosyltransferase | guanine + 5-phosphoribosyl diphosphate <-> diphosphate(3-) + GMP(3-) | intracellular | 2.4.2.22, 2.4.2.7, 2.4.2.8 | Trad_1436 or Trad_0659 or Trad_0623 or MetaCyc_GH4M_1460_MONOMER | -
Guanosine 5'-monophosphate phosphohydrolase | guanosine + phosphate <-> GMP(3-) + H2O | intracellular | 3.1.3.1, 3.1.3.2, 3.1.3.25, 3.1.3.31, 3.1.3.5, 3.1.3.6, 3.6.1.11 | Trad_0293 or MetaCyc_GH4M_304_MONOMER | -
GTP diphosphohydrolase (diphosphate-forming) | H2O + GTP <-> H(+) + diphosphate(3-) + GMP(3-) | intracellular | 3.5.4.25, 3.6.1.19, 3.6.1.55, 3.6.1.8, 3.6.1.9 | Trad_0479 or Trad_2030 | -
ATP:sulfate adenylyltransferase | H(+) + ATP + sulfate <-> diphosphate(3-) + adenosine 5'-phosphosulfate | intracellular | 2.7.7.4 | Trad_0732 or MetaCyc_GH4M_749_MONOMER | -
ATP:adenylylsulfate 3'-phosphotransferase | H(+) + 3'-phosphoadenosine-5'-phosphosulfate + ADP <-> adenosine 5'-phosphosulfate + ATP | intracellular | 2.7.1.25 | Trad_0731 or Trad_0733 or MetaCyc_GH4M_748_MONOMER | -
XTP pyrophosphohydrolase | H(+) + diphosphate(3-) + 5'-xanthylate(2-) <-> XTP(3-) + H2O | intracellular | 3.6.1.-, 3.6.1.19 | Trad_0479 or Trad_2030 | -
2'-Deoxyinosine-5'-triphosphate pyrophosphohydrolase | dITP + H2O <-> H(+) + diphosphate(3-) + dIMP | intracellular | 3.6.1.-, 3.6.1.19 | Trad_0479 or Trad_2030 | -
1-(5'-Phosphoribosyl)-5-amino-4-imidazolecarboxamide:pyrophosphate phosphoribosyltransferase | 5-phosphoribosyl diphosphate + 5-amino-4-imidazolecarboxyamide <-> diphosphate(3-) + 5-amino-1-(5-phospho-D-ribosyl)imidazole-4-carboxamide(2-) | intracellular | 2.4.2.7 | Trad_0623 | -
1-(5'-Phosphoribosyl)-5-amino-4-(N-succinocarboxamide)-imidazole AMP-lyase | (2S)-2-[5-amino-1-(5-O-phosphonato-beta-D-ribosyl)imidazole-4-carboxamido]succinate <-> 5-amino-1-(5-phospho-D-ribosyl)imidazole-4-carboxamide(2-) + fumarate(2-) | intracellular | 4.3.2.2 | Trad_2452 or MetaCyc_GH4M_2493_MONOMER | -
guanosine-3',5'-bis(diphosphate) 3'-diphosphohydrolase | H(+) + guanosine 3',5'-bis(diphosphate) + H2O <-> diphosphate(3-) + GDP(2-) | intracellular | 3.1.7.2 | MetaCyc_GH4M_1032_MONOMER | -
ATP:GDP phosphotransferase | H(+) + GTP + ADP <-> ATP + GDP(2-) | intracellular | 2.7.4.6, 2.7.4.8 | Trad_2972 or Trad_0004 | -
GTP phosphohydrolase | H(+) + H2O + GTP <-> H(+) + GDP(2-) + phosphate | intracellular | 3.6.1.15, 3.6.1.3, 3.6.1.5, 3.6.5.-, 3.6.5.1, 3.6.5.2, 3.6.5.3, 3.6.5.4, 3.6.5.5, 3.6.5.6, 3.6.5.n1 | MetaCyc_GH4M_1726_MONOMER | -
GTP diphosphate-lyase (cyclizing; 3',5'-cyclic-GMP-forming) | diphosphate(3-) + 3',5'-cyclic GMP(1-) <-> GTP | intracellular | 4.6.1.1, 4.6.1.2 | MetaCyc_GH4M_2898_MONOMER | -
ATP diphosphate-lyase (cyclizing; 3',5'-cyclic-AMP-forming) | ATP <-> diphosphate(3-) + 3',5'-cyclic AMP(1-) | intracellular | 4.6.1.1 | MetaCyc_GH4M_341_MONOMER or MetaCyc_GH4M_2898_MONOMER | -
Xanthosine 5'-phosphate phosphohydrolase | H2O + 5'-xanthylate(2-) <-> xanthosine + phosphate | intracellular | 3.1.3.5 | Trad_0293 | -
Xanthosine:orthophosphate ribosyltransferase | 9H-xanthine + alpha-D-ribose 1-phosphate(2-) <-> xanthosine + phosphate | intracellular | 2.4.2.-, 2.4.2.1 | Trad_1689 or Trad_2660 or MetaCyc_GH4M_2708_MONOMER | -
hypoxanthine:NAD+ oxidoreductase | H2O + hypoxanthine + NAD(+) <-> H(+) + NADH(2-) + 9H-xanthine | intracellular | 1.1.1.204, 1.17.1.4 | Trad_1510 or Trad_1511 or MetaCyc_GH4M_1535_MONOMER | -
xanthine:NAD+ oxidoreductase | H(+) + NADH(2-) + 7,9-dihydro-1H-purine-2,6,8(3H)-trione <-> 9H-xanthine + H2O + NAD(+) | intracellular | 1.1.1.204, 1.17.1.4 | Trad_1510 or Trad_1511 | -
urate,NADH:oxygen oxidoreductase (5-hydroxyisourate forming) | H(+) + NADH(2-) + dioxygen + 7,9-dihydro-1H-purine-2,6,8(3H)-trione <-> 5-hydroxyisouric acid + H2O + NAD(+) | intracellular | 1.14.13.113 | Trad_1503 | -
Urate:oxygen oxidoreductase | H2O + dioxygen + 7,9-dihydro-1H-purine-2,6,8(3H)-trione <-> 5-hydroxyisouric acid + hydrogen peroxide | intracellular | 1.7.3.3 | Trad_1503 | -
5-hydroxyisourate amidohydrolase | H(+) + 5-hydroxy-2-oxo-4-ureido-2,5-dihydro-1H-imidazole-5-carboxylate <-> 5-hydroxyisouric acid + H2O | intracellular | 3.5.2.17 | Trad_1504 or MetaCyc_GH4M_1528_MONOMER | -
Hypoxanthine:oxygen oxidoreductase | H2O + hypoxanthine + dioxygen <-> 9H-xanthine + hydrogen peroxide | intracellular | 1.17.1.4, 1.17.3.2, 1.2.3.11 | Trad_1510 or Trad_1511 | -
Xanthine:oxygen oxidoreductase | hydrogen peroxide + 7,9-dihydro-1H-purine-2,6,8(3H)-trione <-> 9H-xanthine + H2O + dioxygen | intracellular | 1.17.3.2 | Trad_1510 or Trad_1511 | -
inosine:phosphate alpha-D-ribosyltransferase | hypoxanthine + alpha-D-ribose 1-phosphate(2-) <-> inosine + phosphate | intracellular | 2.4.2.1, 2.4.2.15, 2.4.2.44 | Trad_1689 or Trad_2660 | -
ATP:D-ribose-5-phosphate diphosphotransferase | H(+) + AMP + 5-phosphoribosyl diphosphate <-> ATP + D-ribose 5-phosphate | intracellular | 2.7.6.1 | Trad_2151 or MetaCyc_GH4M_2186_MONOMER | -
D-Ribose 1,5-phosphomutase | alpha-D-ribose 1-phosphate(2-) <-> D-ribose 5-phosphate | intracellular | 5.4.2.2, 5.4.2.7 | Trad_1069 or Trad_0749 or MetaCyc_GH4M_1090_MONOMER | -
ADP-ribose ribophosphohydrolase | H2O + ADP-D-ribose <-> 2 H(+) + AMP + D-ribose 5-phosphate | intracellular | 3.6.1.-, 3.6.1.13, 3.6.1.21, 3.6.1.53 | Trad_1612 | -
1-(5-Phosphoribosyl)-5-amino-4-carboxyimidazole:L-aspartate ligase (ADP-forming) | H(+) + (2S)-2-[5-amino-1-(5-O-phosphonato-beta-D-ribosyl)imidazole-4-carboxamido]succinate + ADP + phosphate <-> ATP + L-aspartate(1-) + 5-amino-1-(5-phosphonato-D-ribosyl)imidazole-4-carboxylate | intracellular | 6.3.2.6 | Trad_2450 or MetaCyc_GH4M_2491_MONOMER | -
5-carboxyamino-1-(5-phospho-D-ribosyl)imidazole carboxymutase | 5-amino-1-(5-phosphonato-D-ribosyl)imidazole-4-carboxylate <-> 5-carboxylatoamino-1-(5-O-phosphonato-D-ribosyl)imidazole(3-) | intracellular | 5.4.99.18 | Trad_1029 or MetaCyc_GH4M_1050_MONOMER | -
ATP:ADP phosphatransferase | ATP + ADP <-> ATP + ADP | intracellular | 2.4.2.12, 2.7.4.6, 3.6.4.10 | Trad_2972 or Trad_0004 | -
ATP:AMP phosphotransferase | AMP + ATP <-> 2 ADP | intracellular | 2.7.4.3 | Trad_1059 or MetaCyc_GH4M_1080_MONOMER | -
ATP:IDP phosphotransferase | H(+) + ATP + IDP <-> ITP(3-) + ADP | intracellular | 2.7.4.6 | Trad_2972 | -
ATP:dIDP phosphotransferase | dIDP + ATP <-> dITP + ADP | intracellular | 2.7.4.6 | Trad_2972 | -
ATP phosphohydrolase | H2O + ATP <-> H(+) + ADP + phosphate | intracellular | 3.6.3.6 | Trad_2016 or Trad_2017 or Trad_2018 or Trad_2019 or Trad_2020 or Trad_2021 or Trad_2022 or Trad_2023 or MetaCyc_GH4M_617_MONOMER or MetaCyc_GH4M_1359_MONOMER or MetaCyc_GH4M_2783_MONOMER or MetaCyc_GH4M_2981_MONOMER | -
ATP:adenosine 5'-phosphotransferase | H(+) + AMP + ADP <-> adenosine + ATP | intracellular | 2.7.1.20, 2.7.1.74 | Trad_0293 | -
Adenosine 5'-monophosphate phosphohydrolase | adenosine + phosphate <-> AMP + H2O | intracellular | 3.1.3.1, 3.1.3.2, 3.1.3.31, 3.1.3.5, 3.1.3.6, 3.6.1.11, 3.6.1.5, 3.6.1.9 | Trad_0293 | -
Adenosine:phosphate alpha-D-ribosyltransferase | adenosine + phosphate <-> adenine + alpha-D-ribose 1-phosphate(2-) | intracellular | 2.4.2.1, 2.4.2.28 | Trad_1689 or Trad_2660 or MetaCyc_GH4M_2708_MONOMER | -
Adenosine ribohydrolase | H2O + adenosine <-> adenine + beta-D-ribose | intracellular | 3.2.2.1, 3.2.2.7, 3.2.2.8 | Trad_1689 or Trad_2660 | -
guanosine:phosphate alpha-D-ribosyltransferase | guanine + alpha-D-ribose 1-phosphate(2-) <-> guanosine + phosphate | intracellular | 2.4.2.1, 2.4.2.15 | Trad_1689 or Trad_2660 | -
guanosine 3'-diphosphate 5'-triphosphate 5'-phosphohydrolase | 2 H(+) + guanosine 3',5'-bis(diphosphate) + phosphate <-> H(+) + guanosine 3'-diphosphate 5'-triphosphate + H2O | intracellular | 3.6.1.11, 3.6.1.40 | - | -
ATP:GTP 3'-diphosphotransferase | H(+) + AMP + guanosine 3'-diphosphate 5'-triphosphate <-> ATP + GTP | intracellular | 2.7.6.5 | Trad_1011 or MetaCyc_GH4M_1032_MONOMER | -